Pathway: Biosynthesis of cofactors - Lacticaseibacillus paracasei N1115
KEGG pathway lpq01240
Organism: Lacticaseibacillus paracasei N1115 (Prokaryotes > Bacteria > Bacilli > Lacticaseibacillus)
Derived from the reference map by orthology, which does not show that the pathway is active here.
Class: Pathway map

Pyrimidine ribonucleotide biosynthesis, UMP => UDP/UTP,CDP/CTP (module M00052, complete in this genome)
(1) UMP <=> UDP. ATP + UMP <=> ADP + UDP (R00158, EC 2.7.4.22). Catalysed by uridylate kinase: pyrH (AF91_05975).
(2) UDP <=> UTP. ATP + UDP <=> ADP + UTP (R00156, EC 2.7.4.6). Catalysed by nucleoside-diphosphate kinase: AF91_10450.
(3) UTP => CTP. ATP + UTP + Ammonia <=> ADP + Orthophosphate + CTP (R00571, EC 6.3.4.2). Catalysed by CTP synthase: pyrG (AF91_12765). Alternatively: ATP + UTP + L-Glutamine + H2O <=> ADP + Orthophosphate + CTP + L-Glutamate (R00573, EC 6.3.4.2). Catalysed by CTP synthase: pyrG.
(4) CTP <=> CDP. ATP + CDP <=> ADP + CTP (R00570, EC 2.7.4.6). Catalysed by nucleoside-diphosphate kinase: AF91_10450.

Coenzyme A biosynthesis, pantothenate => CoA (module M00120, complete in this genome)
(1) Pantothenate => D-4'-Phosphopantothenate. ATP + Pantothenate <=> ADP + D-4'-Phosphopantothenate (R03018, EC 2.7.1.33). Catalysed by type I pantothenate kinase: AF91_03905.
(2) D-4'-Phosphopantothenate => (R)-4'-Phosphopantothenoyl-L-cysteine. CTP + D-4'-Phosphopantothenate + L-Cysteine <=> CMP + Diphosphate + (R)-4'-Phosphopantothenoyl-L-cysteine (R04231, EC 6.3.2.5). Catalysed by phosphopantothenoylcysteine decarboxylase / phosphopantothenate---cysteine ligase: AF91_05755.
(3) (R)-4'-Phosphopantothenoyl-L-cysteine => Pantetheine 4'-phosphate. (R)-4'-Phosphopantothenoyl-L-cysteine <=> Pantetheine 4'-phosphate + CO2 (R03269, EC 4.1.1.36). Catalysed by phosphopantothenoylcysteine decarboxylase / phosphopantothenate---cysteine ligase: AF91_05755.
(4) Pantetheine 4'-phosphate => Dephospho-CoA. ATP + Pantetheine 4'-phosphate <=> Diphosphate + Dephospho-CoA (R03035, EC 2.7.7.3). Catalysed by pantetheine-phosphate adenylyltransferase: AF91_07270.
(5) Dephospho-CoA => CoA. ATP + Dephospho-CoA <=> ADP + CoA (R00130, EC 2.7.1.24). Catalysed by dephospho-CoA kinase: AF91_05350.

Adenine ribonucleotide biosynthesis, IMP => ADP,ATP (module M00049, complete in this genome)
(1) IMP => N6-(1,2-Dicarboxyethyl)-AMP. GTP + IMP + L-Aspartate <=> GDP + Orthophosphate + N6-(1,2-Dicarboxyethyl)-AMP (R01135, EC 6.3.4.4). Catalysed by adenylosuccinate synthase: AF91_14820.
(2) N6-(1,2-Dicarboxyethyl)-AMP => AMP. N6-(1,2-Dicarboxyethyl)-AMP <=> Fumarate + AMP (R01083, EC 4.3.2.2). Catalysed by adenylosuccinate lyase: AF91_08285.
(3) AMP => ADP. ATP + AMP <=> 2 ADP (R00127, EC 2.7.4.3). Catalysed by adenylate kinase: AF91_12295.
(4) ADP => ATP. ATP + NDP <=> ADP + Nucleoside triphosphate (R00331, EC 2.7.4.6). Catalysed by nucleoside-diphosphate kinase: AF91_10450.

C1-unit interconversion, prokaryotes (module M00140, complete in this genome)
(1) Tetrahydrofolate => 5,10-Methylenetetrahydrofolate. 5,10-Methylenetetrahydrofolate + Glycine + H2O <=> Tetrahydrofolate + L-Serine (R00945, EC 2.1.2.1). Catalysed by glycine hydroxymethyltransferase: glyA (AF91_08095).
(2) 5,10-Methylenetetrahydrofolate <=> 5,10-Methenyltetrahydrofolate. 5,10-Methylenetetrahydrofolate + NADP+ <=> 5,10-Methenyltetrahydrofolate + NADPH (R01220, EC 1.5.1.5). Catalysed by methylenetetrahydrofolate dehydrogenase (NADP+) / methenyltetrahydrofolate cyclohydrolase: AF91_05695.
(3) 5,10-Methenyltetrahydrofolate <=> 10-Formyltetrahydrofolate. 5,10-Methenyltetrahydrofolate + H2O <=> 10-Formyltetrahydrofolate + H+ (R01655, EC 3.5.4.9). Catalysed by methylenetetrahydrofolate dehydrogenase (NADP+) / methenyltetrahydrofolate cyclohydrolase: AF91_05695.
(4) 10-Formyltetrahydrofolate => Tetrahydrofolate. Tetrahydrofolate + Formate + ATP <=> ADP + Orthophosphate + 10-Formyltetrahydrofolate (R00943, EC 6.3.4.3). Catalysed by formate--tetrahydrofolate ligase: AF91_06585.

De novo pyrimidine biosynthesis, glutamine (+ PRPP) => UMP (module M00051, partly present)
(1) L-Glutamine => Carbamoyl phosphate. 2 ATP + L-Glutamine + HCO3- + H2O <=> 2 ADP + Orthophosphate + L-Glutamate + Carbamoyl phosphate (R00575, EC 6.3.5.5). Catalysed by carbamoyl-phosphate synthase large subunit: AF91_06625; carbamoyl-phosphate synthase small subunit: AF91_06620.
(2) Carbamoyl phosphate => N-Carbamoyl-L-aspartate. Carbamoyl phosphate + L-Aspartate <=> Orthophosphate + N-Carbamoyl-L-aspartate (R01397, EC 2.1.3.2). Catalysed by aspartate carbamoyltransferase catalytic subunit: AF91_06610.
(3) N-Carbamoyl-L-aspartate => (S)-Dihydroorotate. (S)-Dihydroorotate + H2O <=> N-Carbamoyl-L-aspartate (R01993, EC 3.5.2.3). Catalysed by dihydroorotase: AF91_06615.
(4) (S)-Dihydroorotate => Orotate. (S)-Dihydroorotate + Fumarate <=> Orotate + Succinate (R01867, EC 1.3.98.1). Catalysed by dihydroorotate dehydrogenase (fumarate): AF91_05220. Alternatively: (S)-Dihydroorotate + NAD+ <=> Orotate + H+ + NADH (R01869, EC 1.3.1.14). Catalysed by dihydroorotate dehydrogenase (NAD+) catalytic subunit: AF91_06630.
(5) Orotate + 5-Phospho-alpha-D-ribose 1-diphosphate => Orotidine 5'-phosphate. Orotidine 5'-phosphate + Diphosphate <=> Orotate + 5-Phospho-alpha-D-ribose 1-diphosphate (R01870, EC 2.4.2.10). Catalysed by orotate phosphoribosyltransferase: AF91_06640.
(6) Orotidine 5'-phosphate => UMP. Orotidine 5'-phosphate <=> UMP + CO2 (R00965, EC 4.1.1.23). Catalysed by orotidine-5'-phosphate decarboxylase: AF91_06635.

Pimeloyl-ACP biosynthesis, BioC-BioH pathway, malonyl-ACP => pimeloyl-ACP (module M00572, partly present)
(1) Malonyl-[acyl-carrier protein] => Malonyl-[acp] methyl ester. Reaction R09543. No gene is listed for this step.
(2) Malonyl-[acp] methyl ester => 3-Ketoglutaryl-[acp] methyl ester. Malonyl-[acp] methyl ester + Malonyl-[acyl-carrier protein] <=> 3-Ketoglutaryl-[acp] methyl ester + CO2 + Acyl-carrier protein (R10115, EC 2.3.1.179). Catalysed by 3-oxoacyl-[acyl-carrier-protein] synthase II: AF91_03190.
(3) 3-Ketoglutaryl-[acp] methyl ester => 3-Hydroxyglutaryl-[acp] methyl ester. 3-Ketoglutaryl-[acp] methyl ester + NADPH + H+ <=> 3-Hydroxyglutaryl-[acp] methyl ester + NADP+ (R10116, EC 1.1.1.100). Catalysed by 3-oxoacyl-[acyl-carrier protein] reductase: AF91_03185, AF91_03450, AF91_09320.
(4) 3-Hydroxyglutaryl-[acp] methyl ester => Enoylglutaryl-[acp] methyl ester. 3-Hydroxyglutaryl-[acp] methyl ester <=> Enoylglutaryl-[acp] methyl ester + H2O (R10117, EC 4.2.1.59). Catalysed by 3-hydroxyacyl-[acyl-carrier-protein] dehydratase: AF91_03155, AF91_03200.
(5) Enoylglutaryl-[acp] methyl ester => Glutaryl-[acp] methyl ester. Reaction R10118. No gene is listed for this step.
(6) Glutaryl-[acp] methyl ester => 3-Ketopimeloyl-[acp] methyl ester. Glutaryl-[acp] methyl ester + Malonyl-[acyl-carrier protein] <=> 3-Ketopimeloyl-[acp] methyl ester + CO2 + Acyl-carrier protein (R10119, EC 2.3.1.179). Catalysed by 3-oxoacyl-[acyl-carrier-protein] synthase II: AF91_03190.
(7) 3-Ketopimeloyl-[acp] methyl ester => 3-Hydroxypimeloyl-[acp] methyl ester. 3-Ketopimeloyl-[acp] methyl ester + NADPH + H+ <=> 3-Hydroxypimeloyl-[acp] methyl ester + NADP+ (R10120, EC 1.1.1.100). Catalysed by 3-oxoacyl-[acyl-carrier protein] reductase: AF91_03185, AF91_03450, AF91_09320.
(8) 3-Hydroxypimeloyl-[acp] methyl ester => Enoylpimeloyl-[acp] methyl ester. 3-Hydroxypimeloyl-[acp] methyl ester <=> Enoylpimeloyl-[acp] methyl ester + H2O (R10121, EC 4.2.1.59). Catalysed by 3-hydroxyacyl-[acyl-carrier-protein] dehydratase: AF91_03155, AF91_03200.
(9) Enoylpimeloyl-[acp] methyl ester => Pimeloyl-[acyl-carrier protein] methyl ester. Reaction R10122. No gene is listed for this step.
(10) Pimeloyl-[acyl-carrier protein] methyl ester => Pimeloyl-[acyl-carrier protein]. Reaction R09725. No gene is listed for this step.

Further reactions
  L-Glutamate => L-Glutamyl-tRNA(Glu). tRNA(Glu) + L-Glutamate + ATP <=> L-Glutamyl-tRNA(Glu) + Diphosphate + AMP (R05578, EC 6.1.1.24). Catalysed by nondiscriminating glutamyl-tRNA synthetase: AF91_11500.
  Coproporphyrinogen III => Protoporphyrinogen IX. Coproporphyrinogen III + 2 S-Adenosyl-L-methionine <=> Protoporphyrinogen IX + 2 CO2 + 2 L-Methionine + 2 5'-Deoxyadenosine (R06895, EC 1.3.98.3). Catalysed by oxygen-independent coproporphyrinogen III oxidase: AF91_06055.
  Protoporphyrin => Heme. Protoporphyrin + Fe2+ <=> Heme + 2 H+ (R00310, EC 4.98.1.1). Catalysed by protoporphyrin/coproporphyrin ferrochelatase: AF91_03845.
  Riboflavin => FMN. ATP + Riboflavin <=> ADP + FMN (R00549, EC 2.7.1.26). Catalysed by riboflavin kinase / FMN adenylyltransferase: AF91_06050.
  FMN => FAD. ATP + FMN <=> Diphosphate + FAD (R00161, EC 2.7.7.2). Catalysed by riboflavin kinase / FMN adenylyltransferase: AF91_06050.
  Adenylyl-[sulfur-carrier protein] => Thiocarboxy-[sulfur-carrier protein]. [Enzyme]-S-sulfanylcysteine + Adenylyl-[sulfur-carrier protein] + Reduced acceptor <=> AMP + Thiocarboxy-[sulfur-carrier protein] + [Enzyme]-cysteine + Acceptor (R07461, EC 2.8.1.4). Catalysed by tRNA uracil 4-sulfurtransferase: AF91_07620.
  4-Amino-2-methyl-5-(phosphooxymethyl)pyrimidine => 4-Amino-5-hydroxymethyl-2-methylpyrimidine diphosphate. ATP + 4-Amino-2-methyl-5-(phosphooxymethyl)pyrimidine <=> ADP + 4-Amino-5-hydroxymethyl-2-methylpyrimidine diphosphate (R04509, EC 2.7.4.7). Catalysed by hydroxymethylpyrimidine/phosphomethylpyrimidine kinase: AF91_00905, AF91_02510.
  4-Amino-5-hydroxymethyl-2-methylpyrimidine diphosphate + 2-(2-Carboxy-4-methylthiazol-5-yl)ethyl phosphate => Thiamin monophosphate. 4-Amino-5-hydroxymethyl-2-methylpyrimidine diphosphate + 2-(2-Carboxy-4-methylthiazol-5-yl)ethyl phosphate <=> Thiamin monophosphate + Diphosphate + CO2 (R10712, EC 2.5.1.3). Catalysed by thiamine-phosphate pyrophosphorylase: AF91_00900.
  1,4-Dihydroxy-2-naphthoate + all-trans-Polyprenyl diphosphate => Demethylmenaquinol. all-trans-Polyprenyl diphosphate + 1,4-Dihydroxy-2-naphthoate <=> Demethylmenaquinol + Diphosphate + CO2 (R10757, EC 2.5.1.74). Catalysed by 1,4-dihydroxy-2-naphthoate polyprenyltransferase: AF91_02905, AF91_11385.
  Cob(II)yrinate a,c diamide => Adenosyl cobyrinate a,c diamide. 2 ATP + 2 Cob(II)yrinate a,c diamide + [Reduced NADPH---hemoprotein reductase] <=> 2 Triphosphate + 2 Adenosyl cobyrinate a,c diamide + [Oxidized NADPH---hemoprotein reductase] (R12184, EC 2.5.1.17). Catalysed by cob(I)alamin adenosyltransferase: AF91_11335.
  Coproporphyrin III => Fe-coproporphyrin III. Fe-coproporphyrin III + 2 H+ <=> Coproporphyrin III + Fe2+ (R11329, EC 4.99.1.9). Catalysed by protoporphyrin/coproporphyrin ferrochelatase: AF91_03845.
  Nicotinate D-ribonucleotide => Deamino-NAD+. ATP + Nicotinate D-ribonucleotide <=> Diphosphate + Deamino-NAD+ (R03005, EC 2.7.7.18). Catalysed by nicotinate-nucleotide adenylyltransferase: nadD (AF91_05450).
  Deamino-NAD+ => NAD+. ATP + Deamino-NAD+ + Ammonia <=> AMP + Diphosphate + NAD+ (R00189, EC 6.3.1.5). Catalysed by NAD+ synthase: nadE (AF91_04865).
  D-Fructose 6-phosphate => D-Mannose 6-phosphate. D-Mannose 6-phosphate <=> D-Fructose 6-phosphate (R00772, EC 5.3.1.8). Catalysed by mannose-6-phosphate isomerase: AF91_00765.
  Dihydropteroate => Dihydrofolate. ATP + Dihydropteroate + L-Glutamate <=> ADP + Orthophosphate + Dihydrofolate (R02237, EC 6.3.2.12, 6.3.2.17). Catalysed by dihydrofolate synthase / folylpolyglutamate synthase: AF91_07600.
  Dihydrofolate <=> Tetrahydrofolate. Tetrahydrofolate + NAD+ <=> Dihydrofolate + NADH + H+ (R00936, EC 1.5.1.3). Catalysed by dihydrofolate reductase: AF91_06945.
  Dihydrofolate <=> Tetrahydrofolate. Tetrahydrofolate + NADP+ <=> Dihydrofolate + NADPH + H+ (R00939, EC 1.5.1.3). Catalysed by dihydrofolate reductase: AF91_06945.
  D-Glucose 1-phosphate => UDP-glucose. UTP + D-Glucose 1-phosphate <=> Diphosphate + UDP-glucose (R00289, EC 2.7.7.9). Catalysed by UTP--glucose-1-phosphate uridylyltransferase: AF91_08425.
  2-Dehydropantoate => (R)-Pantoate. (R)-Pantoate + NADP+ <=> 2-Dehydropantoate + NADPH + H+ (R02472, EC 1.1.1.169). Catalysed by 2-dehydropantoate 2-reductase: AF91_06675.
  Thiamine => Thiamin diphosphate. ATP + Thiamine <=> AMP + Thiamin diphosphate (R00619, EC 2.7.6.2). Catalysed by thiamine pyrophosphokinase: AF91_05795.
  L-Valine <=> 3-Methyl-2-oxobutanoic acid. L-Valine + 2-Oxoglutarate <=> 3-Methyl-2-oxobutanoic acid + L-Glutamate (R01214, EC 2.6.1.42). Catalysed by branched-chain amino acid aminotransferase: AF91_03585.
  Dihydrolipoylprotein => Enzyme N6-(dihydrolipoyl)lysine. Dihydrolipoylprotein + Lipoyl-carrier protein E2 <=> Glycine cleavage system H + Enzyme N6-(dihydrolipoyl)lysine (R12432, EC 2.3.1.204). Catalysed by lipoyl-[GcvH]:protein N-lipoyltransferase: AF91_12785.
  L-Glutamate => gamma-L-Glutamyl-L-cysteine. ATP + L-Glutamate + L-Cysteine <=> ADP + Orthophosphate + gamma-L-Glutamyl-L-cysteine (R00894, EC 6.3.2.2). Catalysed by glutamate---cysteine ligase: AF91_07915.
  Phylloquinone => Phylloquinol. Phylloquinone + NADH + H+ <=> Phylloquinol + NAD+ (R03816, EC 1.6.5.2). Catalysed by NAD(P)H dehydrogenase (quinone): AF91_06135.
  4-Methyl-5-(2-phosphooxyethyl)thiazole + 4-Amino-5-hydroxymethyl-2-methylpyrimidine diphosphate => Thiamin monophosphate. 4-Amino-5-hydroxymethyl-2-methylpyrimidine diphosphate + 4-Methyl-5-(2-phosphooxyethyl)thiazole <=> Diphosphate + Thiamin monophosphate (R03223, EC 2.5.1.3). Catalysed by thiamine-phosphate pyrophosphorylase: AF91_00900.
  Menaquinone => Menaquinol. Menaquinone + H+ + NADH <=> Menaquinol + NAD+ (R02964, EC 1.6.5.2). Catalysed by NAD(P)H dehydrogenase (quinone): AF91_06135.
  NAD+ => NADP+. ATP + NAD+ <=> ADP + NADP+ (R00104, EC 2.7.1.23). Catalysed by NAD+ kinase: AF91_09400.
  Dihydrofolate <=> Folate. Dihydrofolate + NAD+ <=> Folate + NADH + H+ (R02235, EC 1.5.1.3). Catalysed by dihydrofolate reductase: AF91_06945.
  Folate => Tetrahydrofolate. Tetrahydrofolate + 2 NAD+ <=> Folate + 2 NADH + 2 H+ (R00937, EC 1.5.1.3). Catalysed by dihydrofolate reductase: AF91_06945.
  Tetrahydrofolate <=> THF-L-glutamate. ATP + Tetrahydrofolate + L-Glutamate <=> ADP + Orthophosphate + THF-L-glutamate (R00942, EC 6.3.2.17). Catalysed by dihydrofolate synthase / folylpolyglutamate synthase: AF91_07600.
  Folate => Tetrahydrofolate. Tetrahydrofolate + 2 NADP+ <=> Folate + 2 NADPH + 2 H+ (R00940, EC 1.5.1.3). Catalysed by dihydrofolate reductase: AF91_06945.
  Dihydrofolate <=> Folate. Dihydrofolate + NADP+ <=> Folate + NADPH + H+ (R02236, EC 1.5.1.3). Catalysed by dihydrofolate reductase: AF91_06945.
  Thiamine => 5-(2-Hydroxyethyl)-4-methylthiazole + 4-Amino-5-hydroxymethyl-2-methylpyrimidine. Thiamine + H2O <=> 4-Amino-5-hydroxymethyl-2-methylpyrimidine + 5-(2-Hydroxyethyl)-4-methylthiazole + H+ (R02133, EC 3.5.99.2). Catalysed by thiaminase (transcriptional activator TenA): AF91_00885.
  4-Amino-5-hydroxymethyl-2-methylpyrimidine => 4-Amino-2-methyl-5-(phosphooxymethyl)pyrimidine. ATP + 4-Amino-5-hydroxymethyl-2-methylpyrimidine <=> ADP + 4-Amino-2-methyl-5-(phosphooxymethyl)pyrimidine (R03471, EC 2.7.1.49). Catalysed by hydroxymethylpyrimidine/phosphomethylpyrimidine kinase: AF91_00905, AF91_02510.
  5-(2-Hydroxyethyl)-4-methylthiazole => 4-Methyl-5-(2-phosphooxyethyl)thiazole. ATP + 5-(2-Hydroxyethyl)-4-methylthiazole <=> ADP + 4-Methyl-5-(2-phosphooxyethyl)thiazole (R04448, EC 2.7.1.50). Catalysed by hydroxyethylthiazole kinase: AF91_00895.
  Enzyme N6-(dihydrolipoyl)lysine <=> Enzyme N6-(lipoyl)lysine. Enzyme N6-(dihydrolipoyl)lysine + NAD+ <=> Enzyme N6-(lipoyl)lysine + NADH + H+ (R07618, EC 1.8.1.4). Catalysed by dihydrolipoyl dehydrogenase: AF91_06655, AF91_07320.
  Pyridoxal <=> Pyridoxal phosphate. ATP + Pyridoxal <=> ADP + Pyridoxal phosphate (R00174, EC 2.7.1.35). Catalysed by pyridoxine kinase: AF91_02115.
  L-Methionine => S-Adenosyl-L-methionine. Orthophosphate + Diphosphate + S-Adenosyl-L-methionine <=> ATP + L-Methionine + H2O (R00177, EC 2.5.1.6). Catalysed by S-adenosylmethionine synthetase: AF91_09785.
  Nicotinate => Nicotinate D-ribonucleotide. Nicotinate D-ribonucleotide + Diphosphate + ADP + Orthophosphate <=> Nicotinate + 5-Phospho-alpha-D-ribose 1-diphosphate + ATP + H2O + H+ (R01724, EC 6.3.4.21). Catalysed by nicotinate phosphoribosyltransferase: AF91_04855, AF91_13520.
  Cob(I)alamin => Cobamide coenzyme. ATP + Cob(I)alamin <=> Triphosphate + Cobamide coenzyme (R01492, EC 2.5.1.17). Catalysed by cob(I)alamin adenosyltransferase: AF91_11335.
  Pyridoxine <=> Pyridoxine phosphate. ATP + Pyridoxine <=> ADP + Pyridoxine phosphate (R01909, EC 2.7.1.35). Catalysed by pyridoxine kinase: AF91_02115.
  L-Cysteine => [Enzyme]-S-sulfanylcysteine. [Enzyme]-cysteine + L-Cysteine <=> [Enzyme]-S-sulfanylcysteine + L-Alanine (R07460, EC 2.8.1.7). Catalysed by cysteine desulfurase: AF91_07410, AF91_07625.
  Octanoic acid => [Lipoyl-carrier protein E2]-N6-octanoyl-L-lysine. ATP + Octanoic acid + Lipoyl-carrier protein E2 <=> [Lipoyl-carrier protein E2]-N6-octanoyl-L-lysine + AMP + Diphosphate (R12429, EC 6.3.1.20). Catalysed by lipoate---protein ligase: AF91_06510.
  7,8-Dihydrobiopterin => Tetrahydrobiopterin. Tetrahydrobiopterin + NADP+ <=> 7,8-Dihydrobiopterin + NADPH + H+ (R11765, EC 1.5.1.3). Catalysed by dihydrofolate reductase: AF91_06945.
  THF-polyglutamate <=> THF-polyglutamate. ATP + THF-polyglutamate(n) + L-Glutamate <=> ADP + Orthophosphate + THF-polyglutamate(n+1) (R04241, EC 6.3.2.17). Catalysed by dihydrofolate synthase / folylpolyglutamate synthase: AF91_07600.

Modules complete in this genome
  Adenine ribonucleotide biosynthesis, IMP => ADP,ATP (M00049)
  Pyrimidine ribonucleotide biosynthesis, UMP => UDP/UTP,CDP/CTP (M00052)
  C1-unit interconversion, prokaryotes (M00140)
  Coenzyme A biosynthesis, pantothenate => CoA (M00120)
